NT5038 (franciscozorrilla/melanie_screen_GEMs): Nucleotide Salvage Pathway
Organism: an organism or community that the file does not name
83 reactions and 46 genes.
The model file names no subsystems; reactions are grouped by the subsystem or pathway that their identifiers have in BiGG, VMH, KEGG or MetaCyc, so a group may be only a fragment of its pathway.

1. Adenylate kinase, EC 2.7.4.3
   AMP + ATP ⇌ 2 ADP  (cytosol)
   Genes: NZ_LR793266_1_1825

2. ATP amine hydrolysis (spontaneous), EC 3.5.4.18
   ATP + H+ + H2O → ITP + Ammonium  (cytosol)
   Genes: none (spontaneous)

3. Nucleoside-triphosphatase (ITP), EC 3.6.1.5
   H2O + ITP → H+ + IDP + Phosphate  (cytosol)
   Genes: NZ_LR793266_1_1688

4. Nucleoside triphosphate pyrophosphorylase (itp), EC 3.6.1.8
   H2O + ITP → H+ + IMP + Diphosphate  (cytosol)
   Genes: NZ_LR793266_1_202

5. 5'-nucleotidase (IMP), EC 3.1.3.5
   H2O + IMP → Inosine + Phosphate  (cytosol)
   Genes: NZ_LR793266_1_1588

6. Purine-nucleoside phosphorylase (Inosine), EC 2.4.2.15
   Inosine + Phosphate ⇌ Hypoxanthine + Alpha-D-Ribose 1-phosphate  (cytosol)
   Genes: NZ_LR793266_1_847 or NZ_LR793266_1_850 or NZ_LR793266_1_950

7. Hypoxanthine phosphoribosyltransferase (Hypoxanthine), EC 2.4.2.8
   Hypoxanthine + 5-Phospho-alpha-D-ribose 1-diphosphate → IMP + Diphosphate  (cytosol)
   Genes: NZ_LR793266_1_12

8. Purine-nucleoside phosphorylase (Deoxyinosine), EC 2.4.2.4
   Deoxyinosine + Phosphate ⇌ 2-Deoxy-D-ribose 1-phosphate + Hypoxanthine  (cytosol)
   Genes: NZ_LR793266_1_847 or NZ_LR793266_1_850 or NZ_LR793266_1_950

9. Deoxyuridine phosphorylase, EC 2.4.2.4
   Deoxyuridine + Phosphate ⇌ 2-Deoxy-D-ribose 1-phosphate + Uracil  (cytosol)
   Genes: NZ_LR793266_1_1060 or NZ_LR793266_1_847 or NZ_LR793266_1_850 or NZ_LR793266_1_950

10. Purine-nucleoside phosphorylase (Deoxyadenosine), EC 2.4.2.1
   Deoxyadenosine + Phosphate ⇌ 2-Deoxy-D-ribose 1-phosphate + Adenine  (cytosol)
   Genes: NZ_LR793266_1_847 or NZ_LR793266_1_850 or NZ_LR793266_1_950

11. Purine-nucleoside phosphorylase (Deoxyguanosine), EC 2.4.2.4
   Deoxyguanosine + Phosphate ⇌ 2-Deoxy-D-ribose 1-phosphate + Guanine  (cytosol)
   Genes: NZ_LR793266_1_847 or NZ_LR793266_1_850 or NZ_LR793266_1_950

12. Thymidine phosphorylase, EC 2.4.2.4
   Phosphate + Thymidine ⇌ 2-Deoxy-D-ribose 1-phosphate + Thymine  (cytosol)
   Genes: NZ_LR793266_1_1060

13. Guanine phosphoribosyltransferase, EC 2.4.2.8
   Guanine + 5-Phospho-alpha-D-ribose 1-diphosphate → GMP + Diphosphate  (cytosol)
   Genes: NZ_LR793266_1_12 or NZ_LR793266_1_1683 or NZ_LR793266_1_742

14. Guanylate kinase (GMP:ATP), EC 2.7.4.8
   ATP + GMP ⇌ ADP + GDP  (cytosol)
   Genes: NZ_LR793266_1_1319

15. 5'-nucleotidase (GMP), EC 3.1.3.5
   GMP + H2O → Guanosine + Phosphate  (cytosol)
   Genes: NZ_LR793266_1_107 or NZ_LR793266_1_1588

16. Purine-nucleoside phosphorylase (Guanosine), EC 2.4.2.15
   Guanosine + Phosphate ⇌ Guanine + Alpha-D-Ribose 1-phosphate  (cytosol)
   Genes: NZ_LR793266_1_847 or NZ_LR793266_1_850 or NZ_LR793266_1_950

17. Purine-nucleoside phosphorylase (Adenosine), EC 2.4.2.1
   Adenosine + Phosphate ⇌ Adenine + Alpha-D-Ribose 1-phosphate  (cytosol)
   Genes: NZ_LR793266_1_847 or NZ_LR793266_1_850 or NZ_LR793266_1_950

18. Adenine phosphoribosyltransferase, EC 2.4.2.8
   Adenine + 5-Phospho-alpha-D-ribose 1-diphosphate → AMP + Diphosphate  (cytosol)
   Genes: NZ_LR793266_1_1683 or NZ_LR793266_1_742

19. Purine-nucleoside phosphorylase (Xanthosine), EC 2.4.2.1
   Phosphate + Xanthosine ⇌ Alpha-D-Ribose 1-phosphate + Xanthine  (cytosol)
   Genes: NZ_LR793266_1_847 or NZ_LR793266_1_850

20. Pyrimidine-nucleoside phosphorylase (uracil), EC 2.4.2.3
   Phosphate + Uridine ⇌ Alpha-D-Ribose 1-phosphate + Uracil  (cytosol)
   Genes: NZ_LR793266_1_1060

21. Uracil phosphoribosyltransferase, EC 2.4.2.9
   5-Phospho-alpha-D-ribose 1-diphosphate + Uracil → Diphosphate + UMP  (cytosol)
   Genes: NZ_LR793266_1_277 or NZ_LR793266_1_432

22. 5'-nucleotidase (UMP), EC 3.1.3.5
   H2O + UMP → Phosphate + Uridine  (cytosol)
   Genes: NZ_LR793266_1_107 or NZ_LR793266_1_1126 or NZ_LR793266_1_1588 or NZ_LR793266_1_622

23. Uridine kinase  ATPUridine, EC 2.7.1.48
   ATP + Uridine → ADP + H+ + UMP  (cytosol)
   Genes: NZ_LR793266_1_685

24. UMP kinase, EC 2.7.4.4
   ATP + UMP ⇌ ADP + UDP  (cytosol)
   Genes: NZ_LR793266_1_348 or NZ_LR793266_1_833

25. Uridine kinase (GTP:Uridine), EC 2.7.1.48
   GTP + Uridine → GDP + H+ + UMP  (cytosol)
   Genes: NZ_LR793266_1_685

26. Xanthine phosphoribosyltransferase, EC 2.4.2.8
   5-Phospho-alpha-D-ribose 1-diphosphate + Xanthine → Diphosphate + Xanthosine 5'-phosphate  (cytosol)
   Genes: NZ_LR793266_1_1168

27. 5'-nucleotidase (XMP), EC 3.1.3.5
   H2O + Xanthosine 5'-phosphate → Phosphate + Xanthosine  (cytosol)
   Genes: NZ_LR793266_1_107 or NZ_LR793266_1_1588

28. Cytosine deaminase, EC 3.5.4.1
   Cytosine + H+ + H2O → Ammonium + Uracil  (cytosol)
   Genes: NZ_LR793266_1_1736

29. Cytidylate kinase (CMP), EC 2.7.4.25
   ATP + CMP ⇌ ADP + CDP  (cytosol)
   Genes: NZ_LR793266_1_833

30. Nucleoside-diphosphate kinase (ATP:CDP), EC 2.7.4.6
   ATP + CDP ⇌ ADP + CTP  (cytosol)
   Genes: NZ_LR793266_1_989

31. Nucleoside-triphosphatase (CTP), EC 3.6.1.5
   CTP + H2O → CDP + H+ + Phosphate  (cytosol)
   Genes: NZ_LR793266_1_1688

32. Ribonucleoside-diphosphate reductase (CDP), EC 1.17.4.1
   CDP + Reduced thioredoxin → DCDP + H2O + Oxidized thioredoxin  (cytosol)
   Genes: NZ_LR793266_1_1693 or NZ_LR793266_1_1742 or NZ_LR793266_1_672 or (NZ_LR793266_1_671 and NZ_LR793266_1_672)

33. Cytidylate kinase (dCMP), EC 2.7.4.25
   ATP + DCMP ⇌ ADP + DCDP  (cytosol)
   Genes: NZ_LR793266_1_833

34. Nucleoside-diphosphate kinase (ATP:dCDP), EC 2.7.4.6
   ATP + DCDP ⇌ ADP + DCTP  (cytosol)
   Genes: NZ_LR793266_1_989

35. Nucleoside triphosphate pyrophosphorylase (dctp), EC 3.6.1.65
   DCTP + H2O → DCMP + H+ + Diphosphate  (cytosol)
   Genes: NZ_LR793266_1_509

36. 5'-nucleotidase (dCMP), EC 3.1.3.89
   DCMP + H2O → Deoxycytidine + Phosphate  (cytosol)
   Genes: NZ_LR793266_1_107

37. Deoxycytidine deaminase, EC 3.5.4.5
   Deoxycytidine + H+ + H2O → Deoxyuridine + Ammonium  (cytosol)
   Genes: NZ_LR793266_1_1058

38. Deoxyuridine kinase (ATP:Deoxyuridine), EC 2.7.1.21
   ATP + Deoxyuridine → ADP + DUMP + H+  (cytosol)
   Genes: NZ_LR793266_1_1089

39. 5'-nucleotidase (dUMP), EC 3.1.3.89
   DUMP + H2O → Deoxyuridine + Phosphate  (cytosol)
   Genes: NZ_LR793266_1_107 or NZ_LR793266_1_1126 or NZ_LR793266_1_622

40. Thymidylate synthase, EC 2.1.1.45
   DUMP + 5,10-Methylenetetrahydrofolate → 7,8-Dihydrofolate + DTMP  (cytosol)
   Genes: NZ_LR793266_1_487

41. DTMP kinase, EC 2.7.4.9
   ATP + DTMP ⇌ ADP + DTDP  (cytosol)
   Genes: NZ_LR793266_1_403

42. Nucleoside-diphosphate kinase (ATP:dTDP), EC 2.7.4.6
   ATP + DTDP ⇌ ADP + DTTP  (cytosol)
   Genes: NZ_LR793266_1_989

43. 5'-nucleotidase (dTMP), EC 3.1.3.89
   DTMP + H2O → Phosphate + Thymidine  (cytosol)
   Genes: NZ_LR793266_1_107 or NZ_LR793266_1_1126 or NZ_LR793266_1_622

44. Thymidine kinase (ATP:thymidine), EC 2.7.1.21
   ATP + Thymidine → ADP + DTMP + H+  (cytosol)
   Genes: NZ_LR793266_1_1089

45. Uridylate kinase (dUMP), EC 2.7.4.9
   ATP + DUMP ⇌ ADP + DUDP  (cytosol)
   Genes: NZ_LR793266_1_348 or NZ_LR793266_1_403 or NZ_LR793266_1_833

46. Nucleoside-diphosphate kinase (ATP:dUDP), EC 2.7.4.6
   ATP + DUDP ⇌ ADP + DUTP  (cytosol)
   Genes: NZ_LR793266_1_989

47. DUTP diphosphatase, EC 3.6.1.23
   DUTP + H2O → DUMP + H+ + Diphosphate  (cytosol)
   Genes: NZ_LR793266_1_1720

48. Ribonucleoside-diphosphate reductase (CDP) (glutaredoxin)
   CDP + Glutaredoxin (reduced) → DCDP + Glutaredoxin (oxidized) + H2O  (cytosol)
   Genes: NZ_LR793266_1_671 or NZ_LR793266_1_672 or (NZ_LR793266_1_671 and NZ_LR793266_1_672)

49. Nucleoside triphosphate pyrophosphorylase (ctp), EC 3.6.1.8
   CTP + H2O → CMP + H+ + Diphosphate  (cytosol)
   Genes: NZ_LR793266_1_509

50. Ribonucleoside triphosphate reductase  CTP, EC 1.17.4.2
   CTP + Reduced thioredoxin → DCTP + H2O + Oxidized thioredoxin  (cytosol)
   Genes: NZ_LR793266_1_1108 or NZ_LR793266_1_1742 or NZ_LR793266_1_1860

51. Deoxyadenylate kinase, EC 2.7.4.3
   ATP + DAMP ⇌ ADP + DADP  (cytosol)
   Genes: NZ_LR793266_1_1825 or NZ_LR793266_1_333

52. Nucleoside-diphosphate kinase (ATP:dADP), EC 2.7.4.6
   ATP + DADP ⇌ ADP + DATP  (cytosol)
   Genes: NZ_LR793266_1_989

53. Diguanylate cyclase
   2 GTP → 2 Diphosphate + Cyclic diguanosine monophosphate  (cytosol)
   Genes: NZ_LR793266_1_1065 or NZ_LR793266_1_1891 or NZ_LR793266_1_346 or NZ_LR793266_1_770 or NZ_LR793266_1_963

54. GTP amine hydrolysis (spontaneous)
   GTP + H+ + H2O → Ammonium + XTP  (cytosol)
   Genes: none (spontaneous)

55. Nucleoside triphosphate pyrophosphorylase (xtp), EC 3.6.1.66
   H2O + XTP → H+ + Diphosphate + Xanthosine 5'-phosphate  (cytosol)
   Genes: NZ_LR793266_1_202

56. Linear diguanylate phosphodiesterase
   H2O + 5-Phosphoguanylyl(3->5)guanosine → 2 GMP + H+  (cytosol)

57. Malonic semialdehyde reductase, EC 1.1.1.298
   H+ + Malonate semialdehyde + NADPH → 3-Hydroxypropanoate + NADP+  (cytosol)
   Genes: NZ_LR793266_1_630

58. Nucleoside-diphosphate kinase (ATP:GDP), EC 2.7.4.6
   ATP + GDP ⇌ ADP + GTP  (cytosol)
   Genes: NZ_LR793266_1_989

59. Nucleoside-diphosphate kinase (ATP:UDP), EC 2.7.4.6
   ATP + UDP ⇌ ADP + UTP  (cytosol)
   Genes: NZ_LR793266_1_989

60. Ribonucleoside triphosphate reductase  UTP, EC 1.17.4.2
   Reduced thioredoxin + UTP → DUTP + H2O + Oxidized thioredoxin  (cytosol)
   Genes: NZ_LR793266_1_1108 or NZ_LR793266_1_1742 or NZ_LR793266_1_1860

61. Nicotinate-nucleotide adenylyltransferase, EC 2.7.7.18
   ATP + H+ + Nicotinate D-ribonucleotide ⇌ Deamino-NAD+ + Diphosphate  (cytosol)
   Genes: NZ_LR793266_1_1509

62. 5'-nucleotidase (CMP), EC 3.1.3.91
   CMP + H2O → Cytidine + Phosphate  (cytosol)
   Genes: NZ_LR793266_1_107 or NZ_LR793266_1_1588

63. Cytidine deaminase, EC 3.5.4.5
   Cytidine + H+ + H2O → Ammonium + Uridine  (cytosol)
   Genes: NZ_LR793266_1_1058 or NZ_LR793266_1_1158

64. ATP:cytidine 5'-phosphotransferase, EC 2.7.1.48
   ATP + Cytidine → ADP + CMP + H+  (cytosol)
   Genes: NZ_LR793266_1_685

65. Cytidine kinase (GTP), EC 2.7.1.48
   Cytidine + GTP → CMP + GDP + H+  (cytosol)
   Genes: NZ_LR793266_1_685

66. 5'-nucleotidase (dAMP), EC 3.1.3.89
   DAMP + H2O → Deoxyadenosine + Phosphate  (cytosol)
   Genes: NZ_LR793266_1_107

67. Deoxyadenosine deaminase, EC 3.5.4.4
   Deoxyadenosine + H+ + H2O → Deoxyinosine + Ammonium  (cytosol)
   Genes: NZ_LR793266_1_1090

68. 5'-nucleotidase (AMP), EC 3.1.3.5
   AMP + H2O → Adenosine + Phosphate  (cytosol)
   Genes: NZ_LR793266_1_107 or NZ_LR793266_1_1588

69. Adenosine deaminase, EC 3.5.4.4
   Adenosine + H+ + H2O → Inosine + Ammonium  (cytosol)
   Genes: NZ_LR793266_1_1090

70. Nucleoside-triphosphatase (GTP), EC 3.6.5.6
   GTP + H2O → GDP + H+ + Phosphate  (cytosol)
   Genes: NZ_LR793266_1_1688

71. Nucleoside triphosphate pyrophosphorylase (gtp), EC 3.6.1.8
   GTP + H2O → GMP + H+ + Diphosphate  (cytosol)
   Genes: NZ_LR793266_1_1370

72. Ribonucleoside-diphosphate reductase (ADP), EC 1.17.4.1
   ADP + Reduced thioredoxin → DADP + H2O + Oxidized thioredoxin  (cytosol)
   Genes: NZ_LR793266_1_1693 or NZ_LR793266_1_1742 or NZ_LR793266_1_671 or NZ_LR793266_1_672

73. Ribonucleoside-diphosphate reductase (ADP) (glutaredoxin)
   ADP + Glutaredoxin (reduced) → DADP + Glutaredoxin (oxidized) + H2O  (cytosol)
   Genes: NZ_LR793266_1_671 or NZ_LR793266_1_672 or (NZ_LR793266_1_671 and NZ_LR793266_1_672)

74. Ribonucleoside-diphosphate reductase (GDP), EC 1.17.4.1
   GDP + Reduced thioredoxin → DGDP + H2O + Oxidized thioredoxin  (cytosol)
   Genes: NZ_LR793266_1_1693 or NZ_LR793266_1_1742 or NZ_LR793266_1_672 or (NZ_LR793266_1_671 and NZ_LR793266_1_672)

75. Deoxyguanylate kinase (dGMP:ATP), EC 2.7.4.8
   ATP + DGMP ⇌ ADP + DGDP  (cytosol)
   Genes: NZ_LR793266_1_1319

76. Nucleoside-diphosphate kinase (ATP:dGDP), EC 2.7.4.6
   ATP + DGDP ⇌ ADP + DGTP  (cytosol)
   Genes: NZ_LR793266_1_989

77. Nucleoside triphosphate pyrophosphorylase (dgtp), EC 3.6.1.19
   DGTP + H2O → DGMP + H+ + Diphosphate  (cytosol)
   Genes: NZ_LR793266_1_1370

78. 5'-nucleotidase (dGMP), EC 3.1.3.89
   DGMP + H2O → Deoxyguanosine + Phosphate  (cytosol)
   Genes: NZ_LR793266_1_107

79. Ribonucleoside-diphosphate reductase (GDP) (glutaredoxin)
   GDP + Glutaredoxin (reduced) → DGDP + Glutaredoxin (oxidized) + H2O  (cytosol)
   Genes: NZ_LR793266_1_671 or NZ_LR793266_1_672 or (NZ_LR793266_1_671 and NZ_LR793266_1_672)

80. Ribonucleoside-diphosphate reductase (UDP), EC 1.17.4.1
   Reduced thioredoxin + UDP → DUDP + H2O + Oxidized thioredoxin  (cytosol)
   Genes: NZ_LR793266_1_1693 or NZ_LR793266_1_1742 or NZ_LR793266_1_671 or NZ_LR793266_1_672

81. Ribonucleoside-diphosphate reductase (UDP) (glutaredoxin)
   Glutaredoxin (reduced) + UDP → DUDP + Glutaredoxin (oxidized) + H2O  (cytosol)
   Genes: NZ_LR793266_1_671 or NZ_LR793266_1_672 or (NZ_LR793266_1_671 and NZ_LR793266_1_672)

82. Ribonucleoside triphosphate reductase  ATP, EC 1.17.4.2
   ATP + Reduced thioredoxin → DATP + H2O + Oxidized thioredoxin  (cytosol)
   Genes: NZ_LR793266_1_1108 or NZ_LR793266_1_1742 or NZ_LR793266_1_1860

83. Ribonucleoside triphosphate reductase  GTP, EC 1.17.4.2
   GTP + Reduced thioredoxin → DGTP + H2O + Oxidized thioredoxin  (cytosol)
   Genes: NZ_LR793266_1_1108 or NZ_LR793266_1_1742 or NZ_LR793266_1_1860

Genes: NZ_LR793266_1_1090, NZ_LR793266_1_1825, NZ_LR793266_1_1683, NZ_LR793266_1_742, NZ_LR793266_1_1736, NZ_LR793266_1_1058, NZ_LR793266_1_1158, NZ_LR793266_1_685, NZ_LR793266_1_833, NZ_LR793266_1_333, NZ_LR793266_1_1319, NZ_LR793266_1_1065, NZ_LR793266_1_1891, NZ_LR793266_1_346, NZ_LR793266_1_770, NZ_LR793266_1_963, NZ_LR793266_1_403, NZ_LR793266_1_1089, NZ_LR793266_1_1060, NZ_LR793266_1_847, NZ_LR793266_1_850, NZ_LR793266_1_950, NZ_LR793266_1_1720, NZ_LR793266_1_12, NZ_LR793266_1_630, NZ_LR793266_1_989, NZ_LR793266_1_1509, NZ_LR793266_1_107, NZ_LR793266_1_1126, NZ_LR793266_1_622, NZ_LR793266_1_1588, NZ_LR793266_1_1688, NZ_LR793266_1_1370, NZ_LR793266_1_202, NZ_LR793266_1_509, NZ_LR793266_1_1693, NZ_LR793266_1_1742, NZ_LR793266_1_671, NZ_LR793266_1_672, NZ_LR793266_1_1108, NZ_LR793266_1_1860, NZ_LR793266_1_487, NZ_LR793266_1_348, NZ_LR793266_1_277, NZ_LR793266_1_432, NZ_LR793266_1_1168